A KEGG organism pathway
Organism: Pseudomonas aeruginosa B136-33 (Prokaryotes > Bacteria > other Gammaproteobacteria > Pseudomonas) (part 3 of 3)
The steps and any description are KEGG's general ones. This genome's genes are matched to them by orthology.

[Further reactions]
* Hydrogen sulfide <=> Polysulfide. n Hydrogen sulfide + n Quinone <=> Polysulfide + n Hydroquinone (R10152, EC 1.8.5.4). Catalysed by sulfide:quinone oxidoreductase: G655_12180, G655_13325, G655_23735.
* Thiosulfate <=> Sulfite. Thiosulfate + Cyanide ion <=> Sulfite + Thiocyanate (R01931, EC 2.8.1.1). Catalysed by thiosulfate/3-mercaptopyruvate sulfurtransferase: G655_18705, G655_26125; thiosulfate sulfurtransferase: glpE (G655_02980).
* Carbamoyl phosphate <=> Ammonia + CO2. ATP + Ammonia + HCO3- <=> ADP + Carbamoyl phosphate + H2O (R00150, EC 2.7.2.2). Catalysed by carbamate kinase: G655_27225.
* D-Glucose 1-phosphate <=> UDP-glucose. UTP + D-Glucose 1-phosphate <=> Diphosphate + UDP-glucose (R00289, EC 2.7.7.9). Catalysed by UTP--glucose-1-phosphate uridylyltransferase: G655_14985.
* UDP-glucose <=> UDP-glucuronate. UDP-glucose + H2O + 2 NAD+ <=> UDP-glucuronate + 2 NADH + 2 H+ (R00286, EC 1.1.1.22). Catalysed by UDPglucose 6-dehydrogenase: G655_07005, G655_14990.
* O-Phospho-L-serine <=> L-Serine. O-Phospho-L-serine + H2O <=> L-Serine + Orthophosphate (R00582, EC 3.1.3.3). Catalysed by phosphoserine phosphatase: G655_26145; phosphoserine / homoserine phosphotransferase: thrH (G655_16385).
* (R)-Lactate <=> Pyruvate. (R)-Lactate + NAD+ <=> Pyruvate + NADH + H+ (R00704, EC 1.1.1.28). Catalysed by D-lactate dehydrogenase: G655_20720.
* Ethanol <=> Acetaldehyde. Ethanol + NADP+ <=> Acetaldehyde + NADPH + H+ (R00746, EC 1.1.1.2). Catalysed by alcohol dehydrogenase (NADP+): G655_13665.
* Ethanol <=> Acetaldehyde. Ethanol + NAD+ <=> Acetaldehyde + NADH + H+ (R00754, EC 1.1.1.1). Catalysed by S-(hydroxymethyl)glutathione dehydrogenase / alcohol dehydrogenase: G655_06650; alcohol dehydrogenase, propanol-preferring: G655_28540.
* D-Fructose 1-phosphate <=> Glycerone phosphate. D-Fructose 1-phosphate <=> Glycerone phosphate + D-Glyceraldehyde (R02568, EC 4.1.2.13). Catalysed by fructose-bisphosphate aldolase, class II: G655_02810.
* beta-D-Glucose <=> beta-D-Glucose 6-phosphate. ATP + beta-D-Glucose <=> ADP + beta-D-Glucose 6-phosphate (R01600, EC 2.7.1.2). Catalysed by glucokinase: glk (G655_08875).
* alpha-D-Glucose <=> alpha-D-Glucose 6-phosphate. ATP + alpha-D-Glucose <=> ADP + alpha-D-Glucose 6-phosphate (R01786, EC 2.7.1.2). Catalysed by glucokinase: glk.
* D-Glucose 1-phosphate <=> alpha-D-Glucose 6-phosphate (R00959, EC 5.4.2.2). Catalysed by phosphomannomutase / phosphoglucomutase: G655_28010.
* Butanoyl-CoA <=> Crotonoyl-CoA. Butanoyl-CoA + NAD+ <=> Crotonoyl-CoA + NADH + H+ (R01171, EC 1.3.1.44). Catalysed by enoyl-[acyl-carrier protein] reductase / trans-2-enoyl-CoA reductase (NAD+): G655_10040.
* Butanoyl-CoA <=> Crotonoyl-CoA. Butanoyl-CoA + FAD <=> FADH2 + Crotonoyl-CoA (R01175, EC 1.3.8.1). Catalysed by butyryl-CoA dehydrogenase: G655_12255.
* Benzoyl phosphate <=> Benzoate. Benzoyl phosphate + H2O <=> Benzoate + Orthophosphate (R01421, EC 3.6.1.7). Catalysed by acylphosphatase: G655_20575.
* Pyridoxamine <=> Pyridoxal. Pyridoxamine + H2O + Oxygen <=> Pyridoxal + Ammonia + Hydrogen peroxide (R01710, EC 1.4.3.5). Catalysed by pyridoxamine 5'-phosphate oxidase: G655_20040.
* Pyridoxine <=> Pyridoxal. Pyridoxine + Oxygen <=> Pyridoxal + Hydrogen peroxide (R01711, EC 1.4.3.5). Catalysed by pyridoxamine 5'-phosphate oxidase: G655_20040.
* L-Homoserine <=> O-Phospho-L-homoserine. ATP + L-Homoserine <=> ADP + O-Phospho-L-homoserine (R01771, EC 2.7.1.39). Catalysed by phosphoserine / homoserine phosphotransferase: thrH; homoserine kinase type II: G655_28885.
* O-Phospho-L-homoserine <=> L-Threonine. O-Phospho-L-homoserine + H2O <=> L-Threonine + Orthophosphate (R01466, EC 4.2.3.1). Catalysed by threonine synthase: G655_06115.
* L-Threonine <=> Glycine. L-Threonine <=> Glycine + Acetaldehyde (R00751, EC 4.1.2.48). Catalysed by threonine aldolase: G655_20840, G655_28470.
* L-Homoserine <=> L-Aspartate 4-semialdehyde. L-Homoserine + NAD+ <=> L-Aspartate 4-semialdehyde + NADH + H+ (R01773, EC 1.1.1.3). Catalysed by homoserine dehydrogenase: G655_06110.
* L-Homoserine <=> L-Aspartate 4-semialdehyde. L-Homoserine + NADP+ <=> L-Aspartate 4-semialdehyde + NADPH + H+ (R01775, EC 1.1.1.3). Catalysed by homoserine dehydrogenase: G655_06110.
* L-Homoserine <=> O-Succinyl-L-homoserine. Succinyl-CoA + L-Homoserine <=> CoA + O-Succinyl-L-homoserine (R01777, EC 2.3.1.46). Catalysed by homoserine O-acetyltransferase/O-succinyltransferase: metX (G655_01985).
* Androsta-1,4-diene-3,17-dione <=> 9alpha-Hydroxyandrosta-1,4-diene-3,17-dione. Androsta-1,4-diene-3,17-dione + 2 Reduced ferredoxin + 2 H+ + Oxygen <=> 9alpha-Hydroxyandrosta-1,4-diene-3,17-dione + 2 Oxidized ferredoxin + H2O (R09860, EC 1.14.15.30). Catalysed by 3-ketosteroid 9alpha-monooxygenase subunit B: G655_23840.
* 4-Hydroxyphenylacetate <=> 3,4-Dihydroxyphenylacetate. 4-Hydroxyphenylacetate + Oxygen + NADH + H+ <=> 3,4-Dihydroxyphenylacetate + NAD+ + H2O (R02698, EC 1.14.14.9). Catalysed by 4-hydroxyphenylacetate 3-monooxygenase: G655_04225; flavin reductase (NADH): G655_04220.
* N-Succinyl-LL-2,6-diaminoheptanedioate <=> LL-2,6-Diaminoheptanedioate. N-Succinyl-LL-2,6-diaminoheptanedioate + H2O <=> Succinate + LL-2,6-Diaminoheptanedioate (R02734, EC 3.5.1.18). Catalysed by succinyl-diaminopimelate desuccinylase: G655_19440.
* LL-2,6-Diaminoheptanedioate <=> meso-2,6-Diaminoheptanedioate (R02735, EC 5.1.1.7). Catalysed by diaminopimelate epimerase: dapF (G655_27785).
* meso-2,6-Diaminoheptanedioate <=> L-Lysine. meso-2,6-Diaminoheptanedioate <=> L-Lysine + CO2 (R00451, EC 4.1.1.20). Catalysed by diaminopimelate decarboxylase: G655_27780.
* Vanillate <=> 3,4-Dihydroxybenzoate. Vanillate + Oxygen + NADH + H+ <=> 3,4-Dihydroxybenzoate + NAD+ + H2O + Formaldehyde (R05274, EC 1.14.13.82). Catalysed by vanillate monooxygenase: G655_25860; vanillate monooxygenase ferredoxin subunit: G655_25865.
* L-Fuculose 1-phosphate <=> (S)-Lactaldehyde + Glycerone phosphate. L-Fuculose 1-phosphate <=> Glycerone phosphate + (S)-Lactaldehyde (R02262, EC 4.1.2.17). Catalysed by L-fuculose-phosphate aldolase: G655_01105.
* D-Fructose <=> D-Fructose 1-phosphate. Protein N(pi)-phospho-L-histidine + D-Fructose <=> Protein histidine + D-Fructose 1-phosphate (R03232, EC 2.7.1.202). Catalysed by fructose PTS system EIIBC or EIIC component: G655_07000.
* 2-Carboxy-2,5-dihydro-5-oxofuran-2-acetate <=> 3-Carboxy-cis,cis-muconate (R03307, EC 5.5.1.2). Catalysed by 3-carboxy-cis,cis-muconate cycloisomerase: G655_01135.
* 2-Carboxy-2,5-dihydro-5-oxofuran-2-acetate <=> 2-Oxo-2,3-dihydrofuran-5-acetate. 2-Carboxy-2,5-dihydro-5-oxofuran-2-acetate <=> 2-Oxo-2,3-dihydrofuran-5-acetate + CO2 (R03470, EC 4.1.1.44). Catalysed by 4-carboxymuconolactone decarboxylase: G655_01145, G655_23065.
* Geranoyl-CoA <=> 3-(4-Methylpent-3-en-1-yl)pent-2-enedioyl-CoA. ATP + Geranoyl-CoA + HCO3- <=> ADP + Orthophosphate + 3-(4-Methylpent-3-en-1-yl)pent-2-enedioyl-CoA (R03494, EC 6.4.1.5). Catalysed by geranyl-CoA carboxylase alpha subunit: G655_10350; geranyl-CoA carboxylase beta subunit: G655_10365.
* 3-(4-Methylpent-3-en-1-yl)pent-2-enedioyl-CoA <=> 3-Hydroxy-3-(4-methylpent-3-en-1-yl)glutaryl-CoA. 3-Hydroxy-3-(4-methylpent-3-en-1-yl)glutaryl-CoA <=> 3-(4-Methylpent-3-en-1-yl)pent-2-enedioyl-CoA + H2O (R03493, EC 4.2.1.57). Catalysed by isohexenylglutaconyl-CoA hydratase: G655_10355.
* 3-Hydroxy-3-(4-methylpent-3-en-1-yl)glutaryl-CoA <=> 7-Methyl-3-oxo-6-octenoyl-CoA. 3-Hydroxy-3-(4-methylpent-3-en-1-yl)glutaryl-CoA <=> 7-Methyl-3-oxo-6-octenoyl-CoA + Acetate (R08090, EC 4.1.3.4). Catalysed by hydroxymethylglutaryl-CoA lyase: G655_15050.
* 7-Methyl-3-oxo-6-octenoyl-CoA <=> 5-Methylhex-4-enoyl-CoA + Acetyl-CoA. 7-Methyl-3-oxo-6-octenoyl-CoA + CoA <=> 5-Methylhex-4-enoyl-CoA + Acetyl-CoA (R08091, EC 2.3.1.16). Catalysed by acetyl-CoA acyltransferase: G655_07445, fadA, G655_10095.
* (2E)-5-Methylhexa-2,4-dienoyl-CoA <=> 3-Hydroxy-5-methylhex-4-enoyl-CoA. (2E)-5-Methylhexa-2,4-dienoyl-CoA + H2O <=> 3-Hydroxy-5-methylhex-4-enoyl-CoA (R08093, EC 4.2.1.17). Catalysed by enoyl-CoA hydratase: G655_06840, G655_17065; 3-hydroxyacyl-CoA dehydrogenase / enoyl-CoA hydratase / 3-hydroxybutyryl-CoA epimerase: G655_16485; 3-hydroxyacyl-CoA dehydrogenase / enoyl-CoA hydratase / 3-hydroxybutyryl-CoA epimerase / enoyl-CoA isomerase: fadB.
* 3-Hydroxy-5-methylhex-4-enoyl-CoA <=> 5-Methyl-3-oxo-4-hexenoyl-CoA. 3-Hydroxy-5-methylhex-4-enoyl-CoA + NAD+ <=> 5-Methyl-3-oxo-4-hexenoyl-CoA + NADH + H+ (R08094, EC 1.1.1.35). Catalysed by 3-hydroxyacyl-CoA dehydrogenase / enoyl-CoA hydratase / 3-hydroxybutyryl-CoA epimerase: G655_16485; 3-hydroxyacyl-CoA dehydrogenase / enoyl-CoA hydratase / 3-hydroxybutyryl-CoA epimerase / enoyl-CoA isomerase: fadB.
* 5-Methyl-3-oxo-4-hexenoyl-CoA <=> 3-Methylcrotonyl-CoA. 5-Methyl-3-oxo-4-hexenoyl-CoA + CoA <=> 3-Methylcrotonyl-CoA + Acetyl-CoA (R08095, EC 2.3.1.16). Catalysed by acetyl-CoA acyltransferase: G655_07445, fadA, G655_10095.
* 4-Hydroxyphenylglyoxylate <=> 4-Hydroxybenzaldehyde. 4-Hydroxyphenylglyoxylate <=> 4-Hydroxybenzaldehyde + CO2 (R02672, EC 4.1.1.7). Catalysed by benzoylformate decarboxylase: G655_25845.
* 2-Aminoethylphosphonate <=> Phosphonoacetaldehyde. 2-Aminoethylphosphonate + Pyruvate <=> Phosphonoacetaldehyde + L-Alanine (R04152, EC 2.6.1.37). Catalysed by 2-aminoethylphosphonate-pyruvate transaminase: G655_18615.
* O-Phospho-L-serine <=> 3-Phosphonooxypyruvate. O-Phospho-L-serine + 2-Oxoglutarate <=> 3-Phosphonooxypyruvate + L-Glutamate (R04173, EC 2.6.1.52). Catalysed by phosphoserine aminotransferase: G655_09010.
* 2,3,4,5-Tetrahydrodipicolinate <=> (2S,4S)-4-Hydroxy-2,3,4,5-tetrahydrodipicolinate. 2,3,4,5-Tetrahydrodipicolinate + NAD+ + H2O <=> (2S,4S)-4-Hydroxy-2,3,4,5-tetrahydrodipicolinate + NADH + H+ (R04198, EC 1.17.1.8). Catalysed by 4-hydroxy-tetrahydrodipicolinate reductase: G655_25075.
* 2,3,4,5-Tetrahydrodipicolinate <=> (2S,4S)-4-Hydroxy-2,3,4,5-tetrahydrodipicolinate. 2,3,4,5-Tetrahydrodipicolinate + NADP+ + H2O <=> (2S,4S)-4-Hydroxy-2,3,4,5-tetrahydrodipicolinate + NADPH + H+ (R04199, EC 1.17.1.8). Catalysed by 4-hydroxy-tetrahydrodipicolinate reductase: G655_25075.
* 3-Chloro-cis,cis-muconate <=> Protoanemonin. 3-Chloro-cis,cis-muconate <=> Protoanemonin + Hydrochloric acid + CO2 (R05390, EC 5.5.1.1). Catalysed by muconate cycloisomerase: G655_12485.
* 2,3,4,5-Tetrahydrodipicolinate <=> N-Succinyl-2-L-amino-6-oxoheptanedioate. Succinyl-CoA + 2,3,4,5-Tetrahydrodipicolinate + H2O <=> CoA + N-Succinyl-2-L-amino-6-oxoheptanedioate (R04365, EC 2.3.1.117). Catalysed by 2,3,4,5-tetrahydropyridine-2,6-dicarboxylate N-succinyltransferase: G655_06465.
* N-Succinyl-LL-2,6-diaminoheptanedioate <=> N-Succinyl-2-L-amino-6-oxoheptanedioate. N-Succinyl-LL-2,6-diaminoheptanedioate + 2-Oxoglutarate <=> N-Succinyl-2-L-amino-6-oxoheptanedioate + L-Glutamate (R04475, EC 2.6.1.17). Catalysed by acetylornithine/N-succinyldiaminopimelate aminotransferase: G655_02685; N-succinyldiaminopimelate aminotransferase: G655_06500.
* Ethanol <=> Acetaldehyde. Ethanol + 2 Ferricytochrome c <=> 2 Ferrocytochrome c + Acetaldehyde + 2 H+ (R05198, EC 1.1.2.8). Catalysed by alcohol dehydrogenase (cytochrome c): G655_15195.
* 2-Chloroethanol <=> Chloroacetaldehyde. 2-Chloroethanol + 2 Ferricytochrome c <=> Chloroacetaldehyde + 2 Ferrocytochrome c + 2 H+ (R05285, EC 1.1.2.8). Catalysed by alcohol dehydrogenase (cytochrome c): G655_15195.
* Chloroacetaldehyde <=> Chloroacetic acid. Chloroacetaldehyde + NAD+ + H2O <=> Chloroacetic acid + NADH + H+ (R05286, EC 1.2.1.3). Catalysed by aldehyde dehydrogenase (NAD+): G655_25835.
* Chloroacetic acid <=> Glycolate. Chloroacetic acid + H2O <=> Glycolate + Hydrochloric acid (R05287, EC 3.8.1.2, 3.8.1.3). Catalysed by 2-haloacid dehalogenase: G655_21305; haloacetate dehalogenase: G655_14670.
* 4-Methylmuconolactone <=> 3-Methyl-cis,cis-hexadienedioate (R05300, EC 5.5.1.1). Catalysed by muconate cycloisomerase: G655_12485.
* trans-3-Chloro-2-propene-1-ol <=> trans-3-Chloroallyl aldehyde. trans-3-Chloro-2-propene-1-ol + NAD+ <=> trans-3-Chloroallyl aldehyde + NADH + H+ (R05233, EC 1.1.1.1). Catalysed by S-(hydroxymethyl)glutathione dehydrogenase / alcohol dehydrogenase: G655_06650; alcohol dehydrogenase, propanol-preferring: G655_28540.
* trans-3-Chloroallyl aldehyde <=> trans-3-Chloroacrylic acid. trans-3-Chloroallyl aldehyde + H2O <=> trans-3-Chloroacrylic acid + 2 H+ (R05237, EC 1.2.1.3). Catalysed by aldehyde dehydrogenase (NAD+): G655_25835.
* cis-3-Chloro-2-propene-1-ol <=> cis-3-Chloroallyl aldehyde. cis-3-Chloro-2-propene-1-ol + NAD+ <=> cis-3-Chloroallyl aldehyde + NADH + H+ (R05234, EC 1.1.1.1). Catalysed by S-(hydroxymethyl)glutathione dehydrogenase / alcohol dehydrogenase: G655_06650; alcohol dehydrogenase, propanol-preferring: G655_28540.
* cis-3-Chloroallyl aldehyde <=> cis-3-Chloroacrylic acid. cis-3-Chloroallyl aldehyde + H2O <=> cis-3-Chloroacrylic acid + 2 H+ (R05238, EC 1.2.1.3). Catalysed by aldehyde dehydrogenase (NAD+): G655_25835.
* Phenylacetaldehyde <=> Phenylacetic acid. Phenylacetaldehyde + NAD+ + H2O <=> Phenylacetic acid + NADH + H+ (R02536, EC 1.2.1.39). Catalysed by phenylacetaldehyde dehydrogenase: G655_04315.
* Benzoylacetyl-CoA <=> Benzoyl-CoA. Benzoylacetyl-CoA + CoA <=> Benzoyl-CoA + Acetyl-CoA (R05506, EC 2.3.1.16). Catalysed by acetyl-CoA acyltransferase: G655_07445, fadA, G655_10095.
* 4-Chlorocatechol <=> 3-Chloro-cis,cis-muconate. 4-Chlorocatechol + Oxygen <=> 3-Chloro-cis,cis-muconate (R04258, EC 1.13.11.1). Catalysed by catechol 1,2-dioxygenase: G655_12495.
* 4-Hydroxyphenacyl alcohol <=> 4-Hydroxybenzoate. 4-Hydroxyphenacyl alcohol + Oxygen <=> 4-Hydroxybenzoate + Formate (R01305, EC 1.13.11.41). Catalysed by 2,4'-dihydroxyacetophenone dioxygenase: G655_04205.
* 1-Hydroxymethylnaphthalene <=> 1-Naphthaldehyde. 1-Hydroxymethylnaphthalene + NAD+ <=> 1-Naphthaldehyde + NADH + H+ (R06917, EC 1.1.1.1). Catalysed by S-(hydroxymethyl)glutathione dehydrogenase / alcohol dehydrogenase: G655_06650; alcohol dehydrogenase, propanol-preferring: G655_28540.
* (2-Naphthyl)methanol <=> 2-Naphthaldehyde. (2-Naphthyl)methanol + NAD+ <=> 2-Naphthaldehyde + NADH + H+ (R06927, EC 1.1.1.1). Catalysed by S-(hydroxymethyl)glutathione dehydrogenase / alcohol dehydrogenase: G655_06650; alcohol dehydrogenase, propanol-preferring: G655_28540.
* 2-Phenylacetamide <=> Phenylacetic acid. 2-Phenylacetamide + H2O <=> Phenylacetic acid + Ammonia (R02540, EC 3.5.1.4). Catalysed by amidase: G655_03890, amiE, G655_21840, G655_22330.
* alpha-Oxo-benzeneacetic acid <=> Benzaldehyde. alpha-Oxo-benzeneacetic acid <=> Benzaldehyde + CO2 (R01764, EC 4.1.1.7). Catalysed by benzoylformate decarboxylase: G655_25845.
* Thiobenzamide <=> Thiobenzamide S-oxide. Thiobenzamide + Oxygen + NADPH + H+ <=> Thiobenzamide S-oxide + NADP+ + H2O (R07836, EC 1.14.13.-). Catalysed by monooxygenase: G655_13975, G655_19155.
* Thiobenzamide S-oxide <=> Thiobenzamide S,S-dioxide. Thiobenzamide S-oxide + NADPH + H+ + Oxygen <=> Thiobenzamide S,S-dioxide + NADP+ + H2O (R07837, EC 1.14.13.-). Catalysed by monooxygenase: G655_13975, G655_19155.
* Benzamide <=> Benzoate. Benzamide + H2O <=> Benzoate + Ammonia (R05590, EC 3.5.1.4). Catalysed by amidase: G655_03890, amiE, G655_21840, G655_22330.
* Trinitrotoluene <=> 4-Hydroxylamino-2,6-dinitrotoluene. Trinitrotoluene + 2 NADPH + 2 H+ <=> 4-Hydroxylamino-2,6-dinitrotoluene + 2 NADP+ + H2O (R08014, EC 1.-.-.-). Catalysed by N-ethylmaleimide reductase: G655_10140, G655_18495.
* Trinitrotoluene <=> 4-Hydroxylamino-2,6-dinitrotoluene. Trinitrotoluene + 2 NADH + 2 H+ <=> 4-Hydroxylamino-2,6-dinitrotoluene + 2 NAD+ + H2O (R08017, EC 1.-.-.-). Catalysed by N-ethylmaleimide reductase: G655_10140, G655_18495.
* Trinitrotoluene <=> 2-Hydroxylamino-4,6-dinitrotoluene. Trinitrotoluene + 2 NADH + 2 H+ <=> 2-Hydroxylamino-4,6-dinitrotoluene + 2 NAD+ + H2O (R08042, EC 1.-.-.-). Catalysed by N-ethylmaleimide reductase: G655_10140, G655_18495.
* Links (R)-(+)-Citronellal and Citronellate. (R)-(+)-Citronellal + NAD+ + H2O <=> Citronellate + NADH + H+ (R08087, EC 1.2.1.-). Catalysed by citronellol/citronellal dehydrogenase: G655_10370; citronellol/citronellal dehydrogenase: G655_10345.
* Citronellate <=> Citronellyl-CoA. Citronellate + CoA + ATP <=> Citronellyl-CoA + AMP + Diphosphate (R08088, EC 6.2.1.-). Catalysed by citronellyl-CoA synthetase: G655_10340.
* Citronellyl-CoA <=> Geranoyl-CoA. Citronellyl-CoA + Acceptor <=> Geranoyl-CoA + Reduced acceptor (R08089, EC 1.3.99.-). Catalysed by citronellyl-CoA dehydrogenase: G655_10360.
* Links (S)-(-)-Citronellal and Citronellate. (S)-(-)-Citronellal + NAD+ + H2O <=> Citronellate + NADH + H+ (R08096, EC 1.2.1.-). Catalysed by citronellol/citronellal dehydrogenase: G655_10370; citronellol/citronellal dehydrogenase: G655_10345.
* 2-Fluorobenzoate <=> 2-Fluorocyclohexadiene-cis,cis-1,2-diol-1-carboxylate. 2-Fluorobenzoate + NADH + H+ + Oxygen <=> 2-Fluorocyclohexadiene-cis,cis-1,2-diol-1-carboxylate + NAD+ (R08100, EC 1.14.12.10). Catalysed by benzoate/toluate 1,2-dioxygenase subunit alpha: G655_12435; benzoate/toluate 1,2-dioxygenase subunit beta: G655_12440; benzoate/toluate 1,2-dioxygenase reductase component: G655_12445.
* 2-Fluorobenzoate <=> 6-Fluorocyclohexadiene-cis,cis-1,2-diol-1-carboxylate. 2-Fluorobenzoate + NADH + H+ + Oxygen <=> 6-Fluorocyclohexadiene-cis,cis-1,2-diol-1-carboxylate + NAD+ (R08101, EC 1.14.12.10). Catalysed by benzoate/toluate 1,2-dioxygenase subunit alpha: G655_12435; benzoate/toluate 1,2-dioxygenase subunit beta: G655_12440; benzoate/toluate 1,2-dioxygenase reductase component: G655_12445.
* 3-Fluorocatechol <=> 2-Fluoro-cis,cis-muconate. 3-Fluorocatechol + Oxygen <=> 2-Fluoro-cis,cis-muconate (R08114, EC 1.13.11.1). Catalysed by catechol 1,2-dioxygenase: G655_12495.
* 4-Fluorocatechol <=> 3-Fluoro-cis,cis-muconate. 4-Fluorocatechol + Oxygen <=> 3-Fluoro-cis,cis-muconate (R08115, EC 1.13.11.1). Catalysed by catechol 1,2-dioxygenase: G655_12495.
* 3-Fluoro-cis,cis-muconate <=> 4-Fluoromuconolactone (R08116, EC 5.5.1.1). Catalysed by muconate cycloisomerase: G655_12485.
* 3-Fluorobenzoate <=> 3-Fluorocyclohexadiene-cis,cis-1,2-diol-1-carboxylate. 3-Fluorobenzoate + NADH + Oxygen + H+ <=> 3-Fluorocyclohexadiene-cis,cis-1,2-diol-1-carboxylate + NAD+ (R08108, EC 1.14.12.10). Catalysed by benzoate/toluate 1,2-dioxygenase subunit alpha: G655_12435; benzoate/toluate 1,2-dioxygenase subunit beta: G655_12440; benzoate/toluate 1,2-dioxygenase reductase component: G655_12445.
* 3-Fluorocyclohexadiene-cis,cis-1,2-diol-1-carboxylate <=> 3-Fluorocatechol. 3-Fluorocyclohexadiene-cis,cis-1,2-diol-1-carboxylate + NAD+ <=> 3-Fluorocatechol + NADH + CO2 + H+ (R08111, EC 1.3.1.25). Catalysed by dihydroxycyclohexadiene carboxylate dehydrogenase: benD.
* 3-Fluorobenzoate <=> 5-Fluorocyclohexadiene-cis,cis-1,2-diol-1-carboxylate. 3-Fluorobenzoate + NADH + H+ + Oxygen <=> 5-Fluorocyclohexadiene-cis,cis-1,2-diol-1-carboxylate + NAD+ (R08109, EC 1.14.12.10). Catalysed by benzoate/toluate 1,2-dioxygenase subunit alpha: G655_12435; benzoate/toluate 1,2-dioxygenase subunit beta: G655_12440; benzoate/toluate 1,2-dioxygenase reductase component: G655_12445.
* 5-Fluorocyclohexadiene-cis,cis-1,2-diol-1-carboxylate <=> 4-Fluorocatechol. 5-Fluorocyclohexadiene-cis,cis-1,2-diol-1-carboxylate + NAD+ <=> 4-Fluorocatechol + NADH + CO2 + H+ (R08112, EC 1.3.1.25). Catalysed by dihydroxycyclohexadiene carboxylate dehydrogenase: benD.
* 4-Fluorobenzoate <=> 4-Fluorocyclohexadiene-cis,cis-1,2-diol-1-carboxylate. 4-Fluorobenzoate + NADH + H+ + Oxygen <=> 4-Fluorocyclohexadiene-cis,cis-1,2-diol-1-carboxylate + NAD+ (R08110, EC 1.14.12.10). Catalysed by benzoate/toluate 1,2-dioxygenase subunit alpha: G655_12435; benzoate/toluate 1,2-dioxygenase subunit beta: G655_12440; benzoate/toluate 1,2-dioxygenase reductase component: G655_12445.
* 4-Fluorocyclohexadiene-cis,cis-1,2-diol-1-carboxylate <=> 4-Fluorocatechol. 4-Fluorocyclohexadiene-cis,cis-1,2-diol-1-carboxylate + NAD+ <=> 4-Fluorocatechol + NADH + CO2 + H+ (R08113, EC 1.3.1.25). Catalysed by dihydroxycyclohexadiene carboxylate dehydrogenase: benD.
* Tetrachlorocatechol <=> Tetrachloro-cis,cis-muconate. Tetrachlorocatechol + Oxygen <=> Tetrachloro-cis,cis-muconate (R09134, EC 1.13.11.1). Catalysed by catechol 1,2-dioxygenase: G655_12495.
* Ethanol <=> Acetaldehyde. Ethanol + Ubiquinone <=> Acetaldehyde + Ubiquinol (R09479, EC 1.1.5.5). Catalysed by alcohol dehydrogenase (quinone), cytochrome c subunit: G655_13710.
* (R)-Lactate <=> Methylglyoxal. (R)-Lactate <=> Methylglyoxal + H2O (R09796, EC 4.2.1.130). Catalysed by D-lactate dehydratase / protein deglycase: G655_19565.
* Links beta-Citronellol and (R)-(+)-Citronellal. beta-Citronellol + NAD+ <=> (R)-(+)-Citronellal + NADH + H+ (R10125, EC 1.1.1.-). Catalysed by citronellol/citronellal dehydrogenase: G655_10370; citronellol/citronellal dehydrogenase: G655_10345.
* Links (-)-Citronellol and (S)-(-)-Citronellal. (-)-Citronellol + NAD+ <=> (S)-(-)-Citronellal + NADH + H+ (R10126, EC 1.1.1.-). Catalysed by citronellol/citronellal dehydrogenase: G655_10370; citronellol/citronellal dehydrogenase: G655_10345.
* Methanesulfonic acid <=> Sulfite. Methanesulfonic acid + Reduced FMN + Oxygen <=> FMN + Sulfite + H2O + Formaldehyde (R10206, EC 1.14.14.34, 1.14.14.5). Catalysed by FMN reductase: G655_07485, G655_13265; alkanesulfonate monooxygenase: G655_07495, G655_12000, G655_12010, G655_13270.
* 3,24-Dioxocholest-4-en-26-oyl-CoA <=> 3-Oxochol-4-en-24-oyl-CoA. 3,24-Dioxocholest-4-en-26-oyl-CoA + CoA <=> 3-Oxochol-4-en-24-oyl-CoA + Propanoyl-CoA (R13467, EC 2.3.1.16). Catalysed by acetyl-CoA acyltransferase: G655_07445, fadA, G655_10095.
* 3,22-Dioxochol-4-en-24-oyl-CoA <=> 3-Oxopregnene-20-carboxyl-CoA. 3,22-Dioxochol-4-en-24-oyl-CoA + CoA <=> 3-Oxopregnene-20-carboxyl-CoA + Acetyl-CoA (R13471, EC 2.3.1.16). Catalysed by acetyl-CoA acyltransferase: G655_07445, fadA, G655_10095.
* 3-[(3aS,4S,5R,7aS)-5-Hydroxy-7a-methyl-1-oxooctahydro-1H-inden-4-yl]-3-oxopropanoyl-CoA <=> (3aS,4S,5R,7aS)-5-Hydroxy-7a-methyl-1-oxooctahydro-1H-indene-4-carboxyl-CoA + Acetyl-CoA. 3-[(3aS,4S,5R,7aS)-5-Hydroxy-7a-methyl-1-oxooctahydro-1H-inden-4-yl]-3-oxopropanoyl-CoA + CoA <=> (3aS,4S,5R,7aS)-5-Hydroxy-7a-methyl-1-oxooctahydro-1H-indene-4-carboxyl-CoA + Acetyl-CoA (R13479, EC 2.3.1.16). Catalysed by acetyl-CoA acyltransferase: G655_07445, fadA, G655_10095.
* 9-Carboxy-6-methyl-3,7-dioxononanoyl-CoA <=> 7-Carboxy-4-methyl-5-oxoheptanoyl-CoA. 9-Carboxy-6-methyl-3,7-dioxononanoyl-CoA + CoA <=> 7-Carboxy-4-methyl-5-oxoheptanoyl-CoA + Acetyl-CoA (R13483, EC 2.3.1.16). Catalysed by acetyl-CoA acyltransferase: G655_07445, fadA, G655_10095.

[Other genes on the map]
* G655_19305: hypothetical protein [K01796; EC 5.1.99.4]
* G655_05660: ferredoxin [K04755]
* G655_04910: Coenzyme F420-dependent N5,N10-methylene tetrahydromethanopterin reductase [K17228; EC 1.14.14.35]

The pathway described above: Microbial metabolism in diverse environments - Pseudomonas aeruginosa B136-33
KEGG pathway psg01120

[Modules complete in this genome]
* Pentose phosphate pathway, non-oxidative phase, fructose-6P => ribose-5P (M00007)
* Entner-Doudoroff pathway, glucose-6P => glyceraldehyde-3P + pyruvate (M00008)
* Assimilatory sulfate reduction, sulfate => H2S (M00176)
* Denitrification, nitrate => nitrogen (M00529)
* Homoprotocatechuate degradation, homoprotocatechuate => 2-oxohept-3-enedioate (M00533)
* Assimilatory nitrate reduction, nitrate => ammonia (M00531)
* Benzoate degradation, benzoate => catechol / methylbenzoate => methylcatechol (M00551)
* Anthranilate degradation, anthranilate => catechol (M00637)
* Catechol ortho-cleavage, catechol => 3-oxoadipate (M00568)
* Phosphate acetyltransferase-acetate kinase pathway, acetyl-CoA => acetate (M00579)
* Methylcitrate cycle (M00982)
